SGB_021 (petemeng/metagenomics-best-practices): PWY1ZNC-1
Organism: an organism or community that the file does not name
7 reactions and 4 genes.

1. ATP:sulfate adenylyltransferase, EC 2.7.7.4
   ATP + Sulfate <-> PPi + APS  (cytosol)
   Genes: SGB_021__k141_868_6 and SGB_021__k141_868_7
   KEGG R00529; MetaNetX MNXR104240

2. ATP:adenylylsulfate 3'-phosphotransferase, EC 2.7.1.25
   ATP + APS -> H+ + ADP + 3-phosphoadenylylsulfate  (cytosol)
   Genes: SGB_021__k141_4361_13 or SGB_021__k141_868_7
   KEGG R00509; MetaNetX MNXR95159

3. adenosine 3',5'-bisphosphate,sulfite:oxidized-thioredoxin oxidoreductase (3'-phosphoadenosine-5'-phosphosulfate -forming), EC 1.8.4.8
   3-phosphoadenylylsulfate + trdrd -> H+ + Adenosine 3-5-bisphosphate + Sulfite + trdox  (cytosol)
   KEGG R02021; MetaNetX MNXR102376

4. sulphite reductase, EC 1.8.7.1
   6 H+ + Sulfite + 6 Reducedferredoxin -> 3 H2O + H2S + 6 Oxidizedferredoxin  (cytosol)
   Genes: SGB_021__k141_10506_7

5. phosphoadenylyl-sulfate reductase (glutaredoxin), EC 1.8.4.8
   3-phosphoadenylylsulfate + glutaredoxin (reduced) -> H+ + Adenosine 3-5-bisphosphate + Sulfite + glutaredoxin (oxidized)  (cytosol)

6. ATP:selenate adenylyltransferase, EC 2.7.7.4
   ATP + Selenate -> PPi + H+ + Adenylylselenate  (cytosol)
   Genes: SGB_021__k141_868_6 and SGB_021__k141_868_7
   KEGG R04929; MetaNetX MNXR109227

7. ATP:adenylylsulfate 3'-phosphotransferase, EC 2.7.1.25
   ATP + Adenylylselenate -> H+ + ADP + 3'-Phosphoadenylylselenate  (cytosol)
   Genes: SGB_021__k141_4361_13 or SGB_021__k141_868_7
   KEGG R04928; MetaNetX MNXR109226

Genes: SGB_021__k141_4361_13, SGB_021__k141_868_7, SGB_021__k141_868_6, SGB_021__k141_10506_7